A KEGG organism pathway
Organism: Amphibacillus xylanus (Prokaryotes > Bacteria > Bacilli > Amphibacillus)
Projected from a reference pathway through KEGG orthologs, so not all of it need apply to this organism.

## Reaction sequence 1
Step 1: Acetyl-[acyl-carrier protein] + Malonyl-[acyl-carrier protein] => Acetoacetyl-[acp]. Acetyl-[acyl-carrier protein] + Malonyl-[acyl-carrier protein] <=> Acetoacetyl-[acp] + CO2 + Acyl-carrier protein (R04355, EC 2.3.1.179). Catalysed by 3-oxoacyl-[acyl-carrier-protein] synthase II: fabF (AXY_18030).
Step 2: Acetoacetyl-[acp] => (3R)-3-Hydroxybutanoyl-[acyl-carrier protein]. (3R)-3-Hydroxybutanoyl-[acyl-carrier protein] + NADP+ <=> Acetoacetyl-[acp] + NADPH + H+ (R04533, EC 1.1.1.100). Catalysed by 3-oxoacyl-[acyl-carrier protein] reductase: fabG (AXY_15320), AXY_22210.
Step 3: (3R)-3-Hydroxybutanoyl-[acyl-carrier protein] => But-2-enoyl-[acyl-carrier protein]. (3R)-3-Hydroxybutanoyl-[acyl-carrier protein] <=> But-2-enoyl-[acyl-carrier protein] + H2O (R04428, EC 4.2.1.59). Catalysed by 3-hydroxyacyl-[acyl-carrier-protein] dehydratase: fabZ (AXY_20360).
Step 4: But-2-enoyl-[acyl-carrier protein] => Butyryl-[acp]. Butyryl-[acp] + NAD+ <=> But-2-enoyl-[acyl-carrier protein] + NADH + H+ (R04429, EC 1.3.1.9). Catalysed by enoyl-[acyl-carrier protein] reductase I: fabI (AXY_17770). Alternatively: Butyryl-[acp] + NADP+ <=> But-2-enoyl-[acyl-carrier protein] + NADPH + H+ (R04430, EC 1.3.1.10). Catalysed by enoyl-[acyl-carrier protein] reductase I: fabI.
Step 5: Butyryl-[acp] + Malonyl-[acyl-carrier protein] => 3-Oxohexanoyl-[acp]. Butyryl-[acp] + Malonyl-[acyl-carrier protein] <=> 3-Oxohexanoyl-[acp] + CO2 + Acyl-carrier protein (R04952, EC 2.3.1.179). Catalysed by 3-oxoacyl-[acyl-carrier-protein] synthase II: fabF.
Step 6: 3-Oxohexanoyl-[acp] => (3R)-3-Hydroxyhexanoyl-[acyl-carrier protein]. (3R)-3-Hydroxyhexanoyl-[acyl-carrier protein] + NADP+ <=> 3-Oxohexanoyl-[acp] + NADPH + H+ (R04953, EC 1.1.1.100). Catalysed by 3-oxoacyl-[acyl-carrier protein] reductase: fabG, AXY_22210.
Step 7: (3R)-3-Hydroxyhexanoyl-[acyl-carrier protein] => trans-Hex-2-enoyl-[acp]. (3R)-3-Hydroxyhexanoyl-[acyl-carrier protein] <=> trans-Hex-2-enoyl-[acp] + H2O (R04954, EC 4.2.1.59). Catalysed by 3-hydroxyacyl-[acyl-carrier-protein] dehydratase: fabZ.
Step 8: trans-Hex-2-enoyl-[acp] => Hexanoyl-[acp]. Hexanoyl-[acp] + NAD+ <=> trans-Hex-2-enoyl-[acp] + NADH + H+ (R04955, EC 1.3.1.9). Catalysed by enoyl-[acyl-carrier protein] reductase I: fabI. Alternatively: Hexanoyl-[acp] + NADP+ <=> trans-Hex-2-enoyl-[acp] + NADPH + H+ (R04956, EC 1.3.1.10). Catalysed by enoyl-[acyl-carrier protein] reductase I: fabI.
Step 9: Hexanoyl-[acp] + Malonyl-[acyl-carrier protein] => 3-Oxooctanoyl-[acp]. Hexanoyl-[acp] + Malonyl-[acyl-carrier protein] <=> 3-Oxooctanoyl-[acp] + CO2 + Acyl-carrier protein (R04957, EC 2.3.1.179). Catalysed by 3-oxoacyl-[acyl-carrier-protein] synthase II: fabF.
Step 10: 3-Oxooctanoyl-[acp] => (3R)-3-Hydroxyoctanoyl-[acyl-carrier protein]. (3R)-3-Hydroxyoctanoyl-[acyl-carrier protein] + NADP+ <=> 3-Oxooctanoyl-[acp] + NADPH + H+ (R04536, EC 1.1.1.100). Catalysed by 3-oxoacyl-[acyl-carrier protein] reductase: fabG, AXY_22210.
Step 11: (3R)-3-Hydroxyoctanoyl-[acyl-carrier protein] => trans-Oct-2-enoyl-[acp]. (3R)-3-Hydroxyoctanoyl-[acyl-carrier protein] <=> trans-Oct-2-enoyl-[acp] + H2O (R04537, EC 4.2.1.59). Catalysed by 3-hydroxyacyl-[acyl-carrier-protein] dehydratase: fabZ.
Step 12: trans-Oct-2-enoyl-[acp] => Octanoyl-[acp]. Octanoyl-[acp] + NAD+ <=> trans-Oct-2-enoyl-[acp] + NADH + H+ (R04958, EC 1.3.1.9). Catalysed by enoyl-[acyl-carrier protein] reductase I: fabI. Alternatively: Octanoyl-[acp] + NADP+ <=> trans-Oct-2-enoyl-[acp] + NADPH + H+ (R04959, EC 1.3.1.10). Catalysed by enoyl-[acyl-carrier protein] reductase I: fabI.
Step 13: Octanoyl-[acp] + Malonyl-[acyl-carrier protein] => 3-Oxodecanoyl-[acp]. Octanoyl-[acp] + Malonyl-[acyl-carrier protein] <=> 3-Oxodecanoyl-[acp] + CO2 + Acyl-carrier protein (R04960, EC 2.3.1.179). Catalysed by 3-oxoacyl-[acyl-carrier-protein] synthase II: fabF.
Step 14: 3-Oxodecanoyl-[acp] => (3R)-3-Hydroxydecanoyl-[acyl-carrier protein]. (3R)-3-Hydroxydecanoyl-[acyl-carrier protein] + NADP+ <=> 3-Oxodecanoyl-[acp] + NADPH (R04534, EC 1.1.1.100). Catalysed by 3-oxoacyl-[acyl-carrier protein] reductase: fabG, AXY_22210.
Step 15: (3R)-3-Hydroxydecanoyl-[acyl-carrier protein] => trans-Dec-2-enoyl-[acp]. (3R)-3-Hydroxydecanoyl-[acyl-carrier protein] <=> trans-Dec-2-enoyl-[acp] + H2O (R04535, EC 4.2.1.59). Catalysed by 3-hydroxyacyl-[acyl-carrier-protein] dehydratase: fabZ.
Step 16: trans-Dec-2-enoyl-[acp] => Decanoyl-[acp]. Decanoyl-[acp] + NAD+ <=> trans-Dec-2-enoyl-[acp] + NADH + H+ (R04961, EC 1.3.1.9). Catalysed by enoyl-[acyl-carrier protein] reductase I: fabI. Alternatively: Decanoyl-[acp] + NADP+ <=> trans-Dec-2-enoyl-[acp] + NADPH + H+ (R04962, EC 1.3.1.10). Catalysed by enoyl-[acyl-carrier protein] reductase I: fabI.
Step 17: Decanoyl-[acp] + Malonyl-[acyl-carrier protein] => 3-Oxododecanoyl-[acp]. Decanoyl-[acp] + Malonyl-[acyl-carrier protein] <=> 3-Oxododecanoyl-[acp] + CO2 + Acyl-carrier protein (R04963, EC 2.3.1.179). Catalysed by 3-oxoacyl-[acyl-carrier-protein] synthase II: fabF.
Step 18: 3-Oxododecanoyl-[acp] => (3R)-3-Hydroxydodecanoyl-[acyl-carrier protein]. (3R)-3-Hydroxydodecanoyl-[acyl-carrier protein] + NADP+ <=> 3-Oxododecanoyl-[acp] + NADPH + H+ (R04964, EC 1.1.1.100). Catalysed by 3-oxoacyl-[acyl-carrier protein] reductase: fabG, AXY_22210.
Step 19: (3R)-3-Hydroxydodecanoyl-[acyl-carrier protein] => trans-Dodec-2-enoyl-[acp]. (3R)-3-Hydroxydodecanoyl-[acyl-carrier protein] <=> trans-Dodec-2-enoyl-[acp] + H2O (R04965, EC 4.2.1.59). Catalysed by 3-hydroxyacyl-[acyl-carrier-protein] dehydratase: fabZ.
Step 20: trans-Dodec-2-enoyl-[acp] => Dodecanoyl-[acyl-carrier protein]. Dodecanoyl-[acyl-carrier protein] + NAD+ <=> trans-Dodec-2-enoyl-[acp] + NADH + H+ (R04724, EC 1.3.1.9). Catalysed by enoyl-[acyl-carrier protein] reductase I: fabI. Alternatively: Dodecanoyl-[acyl-carrier protein] + NADP+ <=> trans-Dodec-2-enoyl-[acp] + NADPH + H+ (R04725, EC 1.3.1.10). Catalysed by enoyl-[acyl-carrier protein] reductase I: fabI.
Step 21: Dodecanoyl-[acyl-carrier protein] + Malonyl-[acyl-carrier protein] => 3-Oxotetradecanoyl-[acp]. Dodecanoyl-[acyl-carrier protein] + Malonyl-[acyl-carrier protein] <=> 3-Oxotetradecanoyl-[acp] + CO2 + Acyl-carrier protein (R04726, EC 2.3.1.179). Catalysed by 3-oxoacyl-[acyl-carrier-protein] synthase II: fabF.
Step 22: 3-Oxotetradecanoyl-[acp] => (3R)-3-Hydroxytetradecanoyl-[acyl-carrier protein]. (3R)-3-Hydroxytetradecanoyl-[acyl-carrier protein] + NADP+ <=> 3-Oxotetradecanoyl-[acp] + NADPH + H+ (R04566, EC 1.1.1.100). Catalysed by 3-oxoacyl-[acyl-carrier protein] reductase: fabG, AXY_22210.
Step 23: (3R)-3-Hydroxytetradecanoyl-[acyl-carrier protein] => trans-Tetradec-2-enoyl-[acp]. (3R)-3-Hydroxytetradecanoyl-[acyl-carrier protein] <=> trans-Tetradec-2-enoyl-[acp] + H2O (R04568, EC 4.2.1.59). Catalysed by 3-hydroxyacyl-[acyl-carrier-protein] dehydratase: fabZ.
Step 24: trans-Tetradec-2-enoyl-[acp] => Tetradecanoyl-[acp]. Tetradecanoyl-[acp] + NAD+ <=> trans-Tetradec-2-enoyl-[acp] + NADH + H+ (R04966, EC 1.3.1.9). Catalysed by enoyl-[acyl-carrier protein] reductase I: fabI. Alternatively: Tetradecanoyl-[acp] + NADP+ <=> trans-Tetradec-2-enoyl-[acp] + NADPH + H+ (R04967, EC 1.3.1.10). Catalysed by enoyl-[acyl-carrier protein] reductase I: fabI.
Step 25: Tetradecanoyl-[acp] + Malonyl-[acyl-carrier protein] => 3-Oxohexadecanoyl-[acp]. Tetradecanoyl-[acp] + Malonyl-[acyl-carrier protein] <=> 3-Oxohexadecanoyl-[acp] + CO2 + Acyl-carrier protein (R04968, EC 2.3.1.179). Catalysed by 3-oxoacyl-[acyl-carrier-protein] synthase II: fabF.
Step 26: 3-Oxohexadecanoyl-[acp] => (3R)-3-Hydroxypalmitoyl-[acyl-carrier protein]. (3R)-3-Hydroxypalmitoyl-[acyl-carrier protein] + NADP+ <=> 3-Oxohexadecanoyl-[acp] + NADPH + H+ (R04543, EC 1.1.1.100). Catalysed by 3-oxoacyl-[acyl-carrier protein] reductase: fabG, AXY_22210.
Step 27: (3R)-3-Hydroxypalmitoyl-[acyl-carrier protein] => trans-Hexadec-2-enoyl-[acp]. (3R)-3-Hydroxypalmitoyl-[acyl-carrier protein] <=> trans-Hexadec-2-enoyl-[acp] + H2O (R04544, EC 4.2.1.59). Catalysed by 3-hydroxyacyl-[acyl-carrier-protein] dehydratase: fabZ.
Step 28: trans-Hexadec-2-enoyl-[acp] => Hexadecanoyl-[acp]. Hexadecanoyl-[acp] + NAD+ <=> trans-Hexadec-2-enoyl-[acp] + NADH + H+ (R04969, EC 1.3.1.9). Catalysed by enoyl-[acyl-carrier protein] reductase I: fabI. Alternatively: Hexadecanoyl-[acp] + NADP+ <=> trans-Hexadec-2-enoyl-[acp] + NADPH + H+ (R04970, EC 1.3.1.10). Catalysed by enoyl-[acyl-carrier protein] reductase I: fabI.

## Reaction sequence 2 (genes listed for only part of it)
Step 1: Acetyl-CoA => Malonyl-CoA. ATP + Acetyl-CoA + HCO3- <=> ADP + Orthophosphate + Malonyl-CoA (R00742, EC 6.4.1.2). Catalysed by acetyl-CoA carboxylase, biotin carboxylase subunit: accC (AXY_11720); acetyl-CoA carboxylase carboxyl transferase subunit alpha: accA (AXY_09290); acetyl-CoA carboxylase carboxyl transferase subunit beta: accD (AXY_09280); acetyl-CoA carboxylase biotin carboxyl carrier protein: accB (AXY_11710).
Step 2: Malonyl-CoA => Malonyl-[acyl-carrier protein]. Malonyl-CoA + Acyl-carrier protein <=> CoA + Malonyl-[acyl-carrier protein] (R01626, EC 2.3.1.39). Catalysed by [acyl-carrier-protein] S-malonyltransferase: fabD (AXY_15330).
Step 3: From the substrate of step 1: Acetyl-CoA => Acetyl-[acyl-carrier protein]. Reaction R01624. No gene is listed for this step.
Step 4: Acetyl-[acyl-carrier protein] + Malonyl-[acyl-carrier protein] => Acetoacetyl-[acp]. Reaction R04355 (fabF), as in step 1 of reaction sequence 1.
Alternative to steps 3-4: Acetyl-CoA + Malonyl-[acyl-carrier protein] => Acetoacetyl-[acp]. Acetyl-CoA + Malonyl-[acyl-carrier protein] <=> Acetoacetyl-[acp] + CoA + CO2 (R10707, EC 2.3.1.180). Catalysed by 3-oxoacyl-[acyl-carrier-protein] synthase III: fabH (AXY_18040).

## Further reactions
3-Oxohexanoyl-CoA <=> Butanoyl-CoA + Acetyl-CoA. Acetyl-CoA + Butanoyl-CoA <=> CoA + 3-Oxohexanoyl-CoA (R01177, EC 2.3.1.9). Catalysed by acetyl-CoA C-acetyltransferase: AXY_13160.
Acetoacetyl-CoA <=> Acetyl-CoA. 2 Acetyl-CoA <=> CoA + Acetoacetyl-CoA (R00238, EC 2.3.1.9). Catalysed by acetyl-CoA C-acetyltransferase: AXY_13160.
Hexadecanoyl-[acp] => 3-Oxostearoyl-[acp]. Hexadecanoyl-[acp] + Malonyl-[acyl-carrier protein] <=> 3-Oxostearoyl-[acp] + Acyl-carrier protein + CO2 (R07762, EC 2.3.1.179). Catalysed by 3-oxoacyl-[acyl-carrier-protein] synthase II: fabF.
3-Oxostearoyl-[acp] => (3R)-3-Hydroxyoctadecanoyl-[acyl-carrier protein]. 3-Oxostearoyl-[acp] + NADPH + H+ <=> (3R)-3-Hydroxyoctadecanoyl-[acyl-carrier protein] + NADP+ (R07763, EC 1.1.1.100). Catalysed by 3-oxoacyl-[acyl-carrier protein] reductase: fabG, AXY_22210.
(3R)-3-Hydroxyoctadecanoyl-[acyl-carrier protein] => (2E)-Octadecenoyl-[acp]. (3R)-3-Hydroxyoctadecanoyl-[acyl-carrier protein] <=> (2E)-Octadecenoyl-[acp] + H2O (R07764, EC 2.3.1.-, 4.2.1.-). Catalysed by 3-hydroxyacyl-[acyl-carrier-protein] dehydratase: fabZ.
(2E)-Octadecenoyl-[acp] => Octadecanoyl-[acyl-carrier protein]. (2E)-Octadecenoyl-[acp] + NADH + H+ <=> Octadecanoyl-[acyl-carrier protein] + NAD+ (R07765, EC 1.3.1.9). Catalysed by enoyl-[acyl-carrier protein] reductase I: fabI.

This pathway is Fatty acid metabolism - Amphibacillus xylanus.
KEGG pathway axl01212
Class: Pathway map

## Modules complete in this genome
Fatty acid biosynthesis, initiation (M00082)
Fatty acid biosynthesis, elongation (M00083)
